Model Exported from COBRA Toolbox (emilpaulitz/PCM): MetaCyc:TCA cycle II (plants and fungi)
Organism: an organism or community that the file does not name
4 reactions and 8 genes.

reaction | equation | compartment | EC | gene rule | PMID
(S)-malate:NAD+ oxidoreductase | NAD+ + Malate ⇌ NADH + Oxaloacetate + H+, proton | chloroplast | 1.1.1.37 | T459_07602 or T459_10458 | -
acetyl-CoA:oxaloacetate C-acetyltransferase (thioester-hydrolysing) | H2O, water + [FA0705] CoA 2:0 [Acetyl coenzyme A] + Oxaloacetate → CoA + H+, proton + Citrate | chloroplast | 2.3.3.1, 2.3.3.3, 2.3.3.5, 2.3.3.16 | lcl_AYRZ02000001.1_prot_PHT95134.1_3016 | -
citrate hydro-lyase (cis-aconitate-forming) | Citrate ⇌ H2O, water + cis-Aconitate | chloroplast | 4.2.1.3 | T459_23936 or lcl_AYRZ02000007.1_prot_PHT76445.1_1370 or lcl_AYRZ02000007.1_prot_PHT77244.1_2169 or lcl_AYRZ02000009.1_prot_PHT73151.1_1588 | -
2-oxoglutarate:NAD+ 2-oxidoreductase (CoA-succinylating); | NAD+ + CoA + alpha-Ketoglutarate, 2-Oxoglutarate → NADH + CO2, carbon dioxide + H+, proton + Succinyl-CoA | chloroplast | 1.2.1.105 | lcl_AYRZ02000005.1_prot_PHT82175.1_1629 | -

Genes: T459_07602, T459_10458, lcl_AYRZ02000001.1_prot_PHT95134.1_3016, T459_23936, lcl_AYRZ02000007.1_prot_PHT76445.1_1370, lcl_AYRZ02000007.1_prot_PHT77244.1_2169, lcl_AYRZ02000009.1_prot_PHT73151.1_1588, lcl_AYRZ02000005.1_prot_PHT82175.1_1629